panAsp_v3 (panAsp-GEM): Phenylalanine, tyrosine and tryptophan biosynthesis (Aromatic amino acids)
Organism: Aspergillus
54 reactions and 66 genes.

- D-erythrose 4-phosphate + phosphoenolpyruvate → 2-dehydro-3-deoxy-D-arabino-heptonate 7-phosphate + phosphate in the cytoplasm. Phospho-2-dehydro-3-deoxyheptonate aldolase (EC 2.5.1.54), encoded by cluster_1548 or cluster_2670 or cluster_8744.
- 2-dehydro-3-deoxy-D-arabino-heptonate 7-phosphate → 3-dehydroquinate + phosphate in the cytoplasm. 3-dehydroquinate synthase (EC 4.2.3.4), encoded by cluster_119.
- 3-dehydroquinate → 3-dehydroshikimate in the cytoplasm. 3-dehydroquinate dehydratase (EC 4.2.1.10), encoded by cluster_119 or cluster_9121.
- 3-dehydroshikimate + NADPH → shikimate + NADP(+) in the cytoplasm. 3-dehydroquinate synthase (EC 1.1.1.25), encoded by cluster_119.
- prephenate + NADP(+) → 3-(4-hydroxyphenyl)pyruvate + CO2 + NADPH in the cytoplasm. Prephenate dehydrogenase (EC 1.3.1.13), encoded by cluster_9813.
- 3-(4-hydroxyphenyl)pyruvate + L-glutamate ⇌ 2-oxoglutarate + L-tyrosine in the cytoplasm. Aspartate transaminase (EC 2.6.1.1, 2.6.1.5, 2.6.1.57, 2.6.1.9), encoded by cluster_9614.
- L-glutamate + keto-phenylpyruvate ⇌ 2-oxoglutarate + L-phenylalanine in the cytoplasm. Aromatic-amino-acid transaminase (EC 2.6.1.1, 2.6.1.5, 2.6.1.57, 2.6.1.9), encoded by cluster_2450 or cluster_4142 or cluster_484.
- 2-oxoglutarate + L-kynurenine → 4-(2-Aminophenyl)-2,4-dioxobutanoate + L-glutamate in the cytoplasm. Kynurenine aminotransferase (EC 2.6.1.7), encoded by cluster_8197.
- L-phenylalanine → cinnamate + NH3 in the cytoplasm. Phenylalanine ammonia-lyase (EC 4.3.1.5), encoded by cluster_3968 or cluster_4369 or cluster_910.
- ATP + L-phenylalanine + transfer RNA → AMP + L-phenylalanyl-tRNA(Phe) + diphosphate in the cytoplasm. Phenylalanyl-tRNA synthetase (EC 6.1.1.20), encoded by cluster_6009 and cluster_3964 and cluster_7797.
- ATP + transfer RNA + L-tyrosine → AMP + L-tyrosyl-tRNA(Tyr) + diphosphate in the cytoplasm. Tyrosyl-tRNA synthetase (EC 6.1.1.1), encoded by cluster_9326.
- 3-(4-hydroxyphenyl)pyruvate + oxygen → CO2 + homogentisate in the cytoplasm. 4-hydroxyphenylpyruvate dioxygenase (EC 1.13.11.27), encoded by cluster_10622 or cluster_11007 or cluster_12045 or cluster_12439 or cluster_817.
- homogentisate + oxygen → 4-maleylacetoacetate in the cytoplasm. Homogentisate 1,2-dioxygenase (EC 1.13.11.5), encoded by cluster_8569 or cluster_9283.
- 4-maleylacetoacetate → 4-fumarylacetoacetate in the cytoplasm. Maleylacetoacetate isomerase (EC 5.2.1.2), encoded by cluster_15555.
- 4-fumarylacetoacetate → acetoacetate + fumarate in the cytoplasm. Fumarylacetoacetate hydrolase (EC 3.7.1.2), encoded by cluster_8286.
- ATP + shikimate → ADP + shikimate 3-phosphate in the cytoplasm. 3-dehydroquinate synthase (EC 2.7.1.71), encoded by cluster_119.
- phosphoenolpyruvate + shikimate 3-phosphate → 5-O-(1-carboxyvinyl)-3-phosphoshikimate + phosphate in the cytoplasm. 3-dehydroquinate synthase (EC 2.5.1.19), encoded by cluster_119.
- 5-O-(1-carboxyvinyl)-3-phosphoshikimate → chorismate + phosphate in the cytoplasm. Chorismate synthase (EC 4.2.3.5), encoded by cluster_10341.
- chorismate + L-glutamine → anthranilate + L-glutamate + pyruvate in the cytoplasm. Anthranilate synthase (EC 4.1.3.27), encoded by cluster_7613 and cluster_3898 and cluster_9628.
- anthranilate + 5-phospho-alpha-D-ribose 1-diphosphate → N-(5-phospho-D-ribosyl)anthranilate + diphosphate in the cytoplasm. Anthranilate phosphoribosyltransferase (EC 2.4.2.18), encoded by cluster_9266.
- N-(5-phospho-D-ribosyl)anthranilate → 1-(2-carboxyphenylamino)-1-deoxy-D-ribulose 5-phosphate in the cytoplasm. Phosphoribosylanthranilate isomerase (EC 5.3.1.24), encoded by cluster_3898.
- 1-(2-carboxyphenylamino)-1-deoxy-D-ribulose 5-phosphate → CO2 + 1-(indol-3-yl)glycerol 3-phosphate in the cytoplasm. Phosphoribosylanthranilate isomerase (EC 4.1.1.48), encoded by cluster_3898.
- 1-(indol-3-yl)glycerol 3-phosphate + L-serine → D-glyceraldehyde 3-phosphate + L-tryptophan in the cytoplasm. Tryptophan synthetase (EC 4.2.1.20), encoded by cluster_3495 and cluster_3495 and cluster_3495.
- oxygen + L-tryptophan → L-formylkynurenine in the cytoplasm. Tryptophan 2,3-dioxygenase (EC 1.13.11.11), encoded by cluster_8338 or cluster_9532.
- L-formylkynurenine → formate + L-kynurenine in the cytoplasm. Formamidase (EC 3.5.1.9), encoded by cluster_3620.
- L-kynurenine → L-alanine + anthranilate in the cytoplasm. Kynureninase (EC 3.7.1.3), encoded by cluster_8044 or cluster_8951.
- L-tryptophan → CO2 + tryptamine in the cytoplasm. Aromatic-L-amino-acid decarboxylase (EC 4.1.1.105, 4.1.1.28), encoded by cluster_12382 or cluster_1857.
- ATP + transfer RNA + L-tryptophan → AMP + diphosphate + L-tryptophanyl-tRNA(Trp) in the cytoplasm. Tryptophan-tRNA synthetase (EC 6.1.1.2), encoded by cluster_3412.
- chorismate → prephenate in the cytoplasm. Chorismate mutase (EC 5.4.99.5), encoded by cluster_13356.
- NAD(+) + prephenate → 3-(4-hydroxyphenyl)pyruvate + CO2 + NADH in the cytoplasm. Prephenate dehydrogenase (EC 1.3.1.12), encoded by cluster_9813.
- prephenate → CO2 + keto-phenylpyruvate in the cytoplasm. Prephenate dehydratase (EC 4.2.1.51), encoded by cluster_13173.
- NAD(+) + quinate ⇌ 3-dehydroquinate + NADH in the cytoplasm. Quinate dehydrogenase (EC 1.1.1.24), encoded by cluster_11874.
- L-kynurenine + NADPH + oxygen → 3-hydroxykynurenine + NADP(+) in the mitochondrion. Kynurenine 3-monooxygenase (EC 1.14.13.9), encoded by cluster_4342.
- 3-hydroxykynurenine → L-alanine + 3-hydroxyanthranilate in the cytoplasm. Kynureninase (EC 3.7.1.3), encoded by cluster_8044 or cluster_8951.
- 3-hydroxyanthranilate + oxygen → 2-amino-3-carboxymuconate semialdehyde in the cytoplasm. 3-Hydroxyanthranilate 3,4-dioxygenase (EC 1.13.11.6), encoded by cluster_15939.
- 2-amino-3-carboxymuconate semialdehyde → 2-aminomuconic 6-semialdehyde + CO2 in the cytoplasm. 2-amino-3-carboxymuconate-6-semialdehyde decarboxylase (EC 4.1.1.45), encoded by cluster_10040 or cluster_10760 or cluster_2998.
- 2-aminomuconic 6-semialdehyde + NAD(+) → 2-aminomuconate + NADH in the cytoplasm. Aminomuconate-semialdehyde dehydrogenase (EC 1.2.1.32), no gene assigned.
- 2-aminomuconate + NADPH → 2-oxoadipate + NH3 + NADP(+) in the cytoplasm. 2-Aminomuconate-reductase (EC 1.5.1.-), no gene assigned.
- 2-oxoadipate + CoA → CO2 + glutaryl-CoA in the cytoplasm. 2-oxoglutarate dehydrogenase (EC 1.2.4.2), encoded by cluster_2012.
- hydrogen peroxide + L-phenylalanine → CO2 + 2-phenylacetamide in the mitochondrion. Peroxidase (EC 1.11.1.7), encoded by cluster_1500.
- 2-phenylacetamide → NH3 + phenylacetate in the cytoplasm. Acetamidase (EC 3.5.1.4), encoded by cluster_1581 or cluster_587 or cluster_6096 or cluster_7165.
- indole-3-acetamide → indole-3-acetate + NH3 in the cytoplasm. Acetamidase (EC 3.5.1.4), encoded by cluster_1581 or cluster_587 or cluster_6096 or cluster_7165.
- acetyl-CoA + spermidine → N1-acetylspermidine + CoA in the cytoplasm. Diamine transaminase (EC 2.6.1.29), encoded by cluster_9649.
- N1-acetylspermidine + oxygen → 3-aminopropanal + N-acetylputrescine + hydrogen peroxide in the cytoplasm. Polyamine oxidase (EC 1.5.3.11), encoded by cluster_1405.
- N-acetylputrescine + oxygen → 3-aminopropanal + 4-aminobutanal + hydrogen peroxide in the cytoplasm. Polyamine oxidase (EC 1.5.3.11), encoded by cluster_1405.
- NADH + phenylacetaldehyde ⇌ NAD(+) + 2-phenylethanol in the cytoplasm. Aryl-alcohol dehydrogenase (EC 1.1.1.90), encoded by cluster_10981.
- NADH + phenylacetaldehyde ⇌ NAD(+) + 2-phenylethanol in the mitochondrion. Aryl-alcohol dehydrogenase (EC 1.1.1.90), encoded by cluster_10981.
- formamide + H2O → formate + NH3 in the cytoplasm. Formamidase (EC 3.5.1.49), encoded by cluster_3620.
- 2 hydrogen peroxide → 2 H2O + oxygen in the peroxisome. Catalase (EC 1.11.1.6), encoded by cluster_2401 or cluster_4494 or cluster_4580 or cluster_7924.
- 2 hydrogen peroxide → 2 H2O + oxygen in the mitochondrion. Catalase (EC 1.11.1.6), encoded by cluster_1500 or cluster_4494.
- 2 hydrogen peroxide → 2 H2O + oxygen in the cytoplasm. Catalase (EC 1.11.1.6), encoded by cluster_1633 or cluster_960.
- 2 hydrogen peroxide → 2 H2O + oxygen in the extracellular. Catalase (EC 1.11.1.6), encoded by cluster_1633 or cluster_960.
- FAD + glutaryl-CoA → crotonoyl-CoA + CO2 + FADH2 in the mitochondrion. Glutaryl-CoA dehydrogenase (EC 1.3.99.7), encoded by cluster_6551.
- ATP + transfer RNA + L-tyrosine → AMP + L-tyrosyl-tRNA(Tyr) + diphosphate in the mitochondrion. Tyrosyl-tRNA synthetase (EC 6.1.1.1), encoded by cluster_5613.